One subsystem of Path2Models BMID000000142645, a genome-scale metabolic model of Xanthomonas campestris pv. raphani 756C: 20 reactions and 29 genes.
The model assigns no subsystems; reactions are grouped by the KEGG pathway of their KEGG reaction, so a group may be only a fragment of its pathway. Arrows are two-way because the pipeline did not curate directions.

1. Butanoyl-CoA:oxygen 2-oxidoreductase, EC 1.3.3.6, 1.3.8.1, 1.3.8.7, 1.3.99.-, 1.3.99.2, 1.3.99.3
   H(+) + crotonoyl-CoA(4-) + FADH2 <-> H(+) + butanoyl-CoA + FAD  (intracellular)
   Genes: XCR_3247

2. Butanoyl-CoA:(acceptor) 2,3-oxidoreductase, EC 1.3.1.44, 1.3.8.1, 1.3.99.2
   H(+) + NADH(2-) + crotonoyl-CoA(4-) <-> butanoyl-CoA + NAD(+)  (intracellular)
   Genes: XCR_3247

3. (S)-3-Hydroxybutanoyl-CoA:NAD+ oxidoreductase, EC 1.1.1.157, 1.1.1.211, 1.1.1.35
   H(+) + NADH(2-) + acetoacetyl-CoA(4-) <-> (S)-3-hydroxybutanoyl-CoA(4-) + NAD(+)  (intracellular)
   Genes: XCR_1520 or XCR_2258

4. (S)-3-Hydroxybutanoyl-CoA hydro-lyase, EC 4.2.1.-, 4.2.1.116, 4.2.1.17, 4.2.1.55
   H2O + crotonoyl-CoA(4-) <-> (S)-3-hydroxybutanoyl-CoA(4-)  (intracellular)
   Genes: XCR_1520 or XCR_1808

5. (S)-3-Hydroxybutanoyl-CoA 3-epimerase, EC 5.1.2.3
   (R)-3-hydroxybutanoyl-CoA(4-) <-> (S)-3-hydroxybutanoyl-CoA(4-)  (intracellular)
   Genes: XCR_1520

6. (S)-3-Hydroxybutanoyl-CoA:NADP+ oxidoreductase, EC 1.1.1.157, 1.1.1.35
   H(+) + acetoacetyl-CoA(4-) + NADPH <-> (S)-3-hydroxybutanoyl-CoA(4-) + NADP(+)  (intracellular)
   Genes: XCR_1520 or XCR_2258

7. Succinate-semialdehyde:NADP+ oxidoreductase, EC 1.2.1.16, 1.2.1.79
   2 H(+) + succinate(2-) + NADPH <-> 4-oxobutanoate + H2O + NADP(+)  (intracellular)
   Genes: XCR_2611

8. (R)-3-Hydroxybutanoyl-CoA:NADP+ oxidoreductase, EC 1.1.1.36
   H(+) + acetoacetyl-CoA(4-) + NADPH <-> (R)-3-hydroxybutanoyl-CoA(4-) + NADP(+)  (intracellular)
   Genes: XCR_2566 or XCR_3692

9. (3R)-3-Hydroxybutanoyl-CoA hydro-lyase, EC 1.1.1.36, 4.2.1.55
   H2O + crotonoyl-CoA(4-) <-> (R)-3-hydroxybutanoyl-CoA(4-)  (intracellular)
   Genes: XCR_1808

10. R04254, EC 2.3.1.-
   CoA + poly(3-hydroxybutyrate) <-> (R)-3-hydroxybutanoyl-CoA(4-)  (intracellular)
   Genes: XCR_2428

11. Succinate-semialdehyde:NAD+ oxidoreductase, EC 1.2.1.16, 1.2.1.24
   2 H(+) + NADH(2-) + succinate(2-) <-> 4-oxobutanoate + H2O + NAD(+)  (intracellular)
   Genes: XCR_2611

12. (R)-3-Hydroxybutanoate:NAD+ oxidoreductase, EC 1.1.1.30
   (R)-3-hydroxybutanoate + NAD(+) <-> H(+) + NADH(2-) + acetoacetate  (intracellular)
   Genes: XCR_2431

13. (S)-3-hydroxy-3-methylglutaryl-CoA acetoacetate-lyase (acetyl-CoA-forming), EC 4.1.3.4
   acetoacetate + acetyl-CoA(4-) <-> (3S)-3-hydroxy-3-methylglutaryl-CoA(5-)  (intracellular)
   Genes: XCR_2085

14. succinyl-CoA:acetoacetate CoA-transferase, EC 2.8.3.5
   acetoacetate + succinyl-CoA(5-) <-> acetoacetyl-CoA(4-) + succinate(2-)  (intracellular)
   Genes: XCR_0776 or XCR_0777

15. Acetyl-CoA:acetyl-CoA C-acetyltransferase, EC 2.3.1.16, 2.3.1.9
   CoA + acetoacetyl-CoA(4-) <-> 2 acetyl-CoA(4-)  (intracellular)
   Genes: XCR_1555 or XCR_4333

16. (E)-Glutaconate CoA-transferase, EC 2.8.3.12
   H(+) + 2-hydroxyglutarate(2-) + acetyl-CoA(4-) <-> acetate + 2-Hydroxyglutaryl-CoA  (intracellular)
   Genes: XCR_4150 or XCR_4151

17. Acetyl-CoA:formate C-acetyltransferase, EC 1.97.1.4, 2.3.1.54
   CoA + pyruvate <-> acetyl-CoA(4-) + formate  (intracellular)
   Genes: XCR_0694 or XCR_0696 or XCR_1749 or XCR_3927 or XCR_4080 or XCR_4081 or XCR_4083

18. pyruvate:ferredoxin 2-oxidoreductase (CoA-acetylating), EC 1.2.7.-, 1.2.7.1
   H(+) + CO(2) + reduced ferredoxin + acetyl-CoA(4-) <-> CoA + oxidized ferredoxin + pyruvate  (intracellular)
   Genes: XCR_0694 or XCR_0696 or XCR_1749 or XCR_3927 or XCR_4080 or XCR_4081 or XCR_4083

19. pyruvate:pyruvate acetaldehydetransferase (decarboxylating), EC 2.2.1.6, 4.1.3.18
   H(+) + 2 pyruvate <-> CO(2) + 2-acetyllactate  (intracellular)
   Genes: XCR_3656 or XCR_3657

20. Succinate:ubiquinone oxidoreductase, EC 1.3.5.1
   succinate(2-) + Ubiquinone <-> Ubiquinol + fumarate(2-)  (intracellular)
   Genes: XCR_2395 or XCR_2397 or XCR_2398 or XCR_2399

Genes: XCR_3247, XCR_1520, XCR_2258, XCR_1808, XCR_1555, XCR_4333, XCR_2085, XCR_2431, XCR_0776, XCR_0777, XCR_2611, XCR_3656, XCR_3657, XCR_2566, XCR_3692, XCR_2428, XCR_4150, XCR_4151, XCR_0694, XCR_0696, XCR_1749, XCR_3927, XCR_4080, XCR_4081, XCR_4083, XCR_2395, XCR_2397, XCR_2398, XCR_2399

Subsystem: Butanoate metabolism